One subsystem of Lactobacillus rhamnosus strain Lrh29 (Tjmoutinho/Lactobacillus), a genome-scale metabolic model of Lacticaseibacillus rhamnosus: 3 reactions and 6 genes.
The model file names no subsystems; reactions are grouped by the subsystem or pathway that their identifiers have in BiGG, VMH, KEGG or MetaCyc, so a group may be only a fragment of its pathway.

- NAD + Glycerol ⇌ NADH + H+ + Glycerone in the cytosol. glycerol:NAD+ 2-oxidoreductase (EC 1.1.1.6), encoded by 47715_._141_._peg_._2669 or 47715_._141_._peg_._2669.
- ATP + Glycerol ⇌ ADP + H+ + Glycerol-3-phosphate in the cytosol. ATP:glycerol 3-phosphotransferase (EC 2.7.1.30), encoded by 47715_._141_._peg_._2240 or 47715_._141_._peg_._2315 or 47715_._141_._peg_._2331.
- NAD + Glycerol ⇌ NADH + H+ + D-Glyceraldehyde in the cytosol. Glycerol:NAD+ oxidoreductase (EC 1.1.1.-, 1.1.1.1, 1.1.1.21), encoded by 47715_._141_._peg_._2199 or 47715_._141_._peg_._451.

Genes: 47715_._141_._peg_._2669, 47715_._141_._peg_._2240, 47715_._141_._peg_._2315, 47715_._141_._peg_._2331, 47715_._141_._peg_._2199, 47715_._141_._peg_._451

Subsystem: Glycerolipid metabolism